Pathway: Homologous recombination - Limosilactobacillus fermentum IFO 3956
KEGG pathway lfe03440
Organism: Limosilactobacillus fermentum IFO 3956 (Prokaryotes > Bacteria > Bacilli > Limosilactobacillus)
Derived from the reference map by orthology, which does not show that the pathway is active here.
Class: Genetic Information Processing > Replication and repair

## Genes
- LAF_0629: single-strand DNA-specific exonuclease [K07462; EC 3.1.-.-]
- LAF_0008: single-strand binding protein [K03111]
- LAF_0669: single-strand binding protein [K03111]
- LAF_0004: DNA replication and repair protein RecF [K03629]
- LAF_0841: DNA repair protein RecO [K03584]
- LAF_0285: recombination protein RecR [K06187]
- LAF_0511: recombinase A [K03553]
- LAF_1317: DNA-directed DNA polymerase I [K02335; EC 2.7.7.7]
- LAF_0515: holliday junction DNA helicase RuvA [K03550]
- LAF_0516: holliday junction DNA helicase RuvB [K03551; EC 5.6.2.4]
- LAF_1241: ATP-dependent DNA helicase RecG [K03655; EC 5.6.2.4]
- LAF_0593: exodeoxyribonuclease V alpha subunit [K03581; EC 3.1.11.5]
- LAF_0867: DNA-directed DNA polymerase III alpha subunit [K02337; EC 2.7.7.7]
- LAF_0722: DNA-directed DNA polymerase III alpha subunit [K03763; EC 2.7.7.7]
- LAF_0002: DNA-directed DNA polymerase III beta subunit [K02338; EC 2.7.7.7]
- LAF_0283: DNA-directed DNA polymerase III gamma/tau subunit [K02343; EC 2.7.7.7]
- LAF_0611: DNA-directed DNA polymerase III delta subunit [K02340; EC 2.7.7.7]
- LAF_0289: DNA-directed DNA polymerase III delta prime subunit [K02341; EC 2.7.7.7]
- LAF_0377: DNA-directed DNA polymerase III epsilon subunit [K02342; EC 2.7.7.7]
- LAF_1252: primosomal protein N' [K04066; EC 5.6.2.4]
